One subsystem of 520.1019 (emmamglass/ProbioticsAndWomensHealth), a genome-scale metabolic model of Bordetella pertussis: 27 reactions and 36 genes.
The model file names no subsystems; reactions are grouped by the subsystem or pathway that their identifiers have in BiGG, VMH, KEGG or MetaCyc, so a group may be only a fragment of its pathway.
Gene identifiers with a prefix, such as pazo:AYR47_21585, appear to be sequence matches in KEGG and can belong to other species.

- L-Cystine + H2O <-> Thiocysteine + NH3 + Pyruvate in the cytosol. L-Cystine L-Cysteine-Lyase (Deaminating) (EC 4.4.1.1, 4.4.1.8), encoded by pazo:AYR47_21585 or pfs:PFLU_2239 or bpar:BN117_3378 or bpe:BP0112 or panr:A7J50_2710.
- Mercaptopyruvate + Sulfite <-> Pyruvate + H2S2O3 in the cytosol. 3-Mercaptopyruvate:cyanide sulfurtransferase (EC 2.8.1.2), encoded by bra:BRADO1848 or bri:FDF13_08965 or ftu:FTT_1748 or bpe:BP2280.
- H2S2O3 + O-Acetyl-L-serine <-> S-sulfocysteine + Acetate + H+ in the cytosol. O3-Acetyl-L-serine acetate-lyase (adding hydrogen sulfide) (EC 2.5.1.47, 2.5.1.48), encoded by bpc:BPTD_0954.
- (2R)-2-azaniumyl-4-{[(2R)-2-azaniumyl-2-carboxylatoethyl]sulfanyl}butanoate + H2O -> Homocysteine + NH3 + Pyruvate in the cytosol. Beta-cystathionase (EC 4.4.1.8), encoded by pazo:AYR47_21585 or pfs:PFLU_2239 or bpar:BN117_3378 or bpe:BP0112 or panr:A7J50_2710.
- Homocysteine + 5-Methyltetrahydrofolate <-> L-Methionine + Tetrahydrofolate in the cytosol. 5-Methyltetrahydrofolate:L-homocysteine S-methyltransferase (EC 2.1.1.13), encoded by daa:AKL17_2636 or bpe:BP3594.
- 4-methylthio 2-oxobutyrate + L-Glutamate <-> L-Methionine + 2-Oxoglutarate in the cytosol. 2-keto-4-methylthiobutyrate transamination (EC 2.6.1.5, 2.6.1.57), encoded by bpe:BP2858 or bpet:B1917_2039.
- L-Cysteate + 2-Oxoglutarate <-> L-Glutamate + 3-Sulfopyruvate in the cytosol. L-Cysteate:2-oxoglutarate aminotransferase (EC 2.6.1.1), encoded by bpe:BP1185.
- 3-Sulfinoalanine + 2-Oxoglutarate <-> 3-Sulfinopyruvate + L-Glutamate in the cytosol. 3-Sulfino-L-Alanine:2-Oxoglutarate Aminotransferase (EC 2.6.1.1), encoded by bpe:BP1185.
- L-Glutamate + Mercaptopyruvate <-> 2-Oxoglutarate + L-Cysteine in the cytosol. CGT (EC 2.6.1.1, 2.6.1.3), encoded by bpe:BP1185.
- L-Cysteine + H2O -> H2S + NH3 + Pyruvate + H+ in the cytosol. L-Cysteine Hydrogen-Sulfide-Lyase (Deaminating; Pyruvate-Forming) (EC 4.1.99.1, 4.4.1.1, 4.4.1.28), encoded by pazo:AYR47_21585 or pfs:PFLU_2239 or bpar:BN117_3378 or bpe:BP0112 or panr:A7J50_2710.
- H2S + O-Acetyl-L-serine -> Acetate + L-Cysteine in the cytosol. Cysteine Synthase (EC 2.5.1.47, 2.5.1.65), encoded by pfla:Pflav_073950 or tsv:DSM104635_02756.
- H2S + O-Acetyl-L-homoserine -> Acetate + Homocysteine in the cytosol. O-Acetyl-L-Homoserine:Hydrogen Sulfide S-(3-Amino-3-Carboxypropyl)Transferase (EC 2.5.1.49, 4.2.99.10), encoded by bpc:BPTD_3475.
- Homocysteine + 5-Methyltetrahydropteroyltri-L-glutamate -> L-Methionine + Tetrahydropteroyltri-L-glutamate in the cytosol. 5-Methyltetrahydropteroyltriglutamate---Homocysteine S-Methyltransferase (EC 2.1.1.14), encoded by bpe:BP2543.
- H2O + ATP + L-Methionine -> Phosphate + PPi + S-Adenosyl-L-methionine + H+ in the cytosol. Methionine Adenosyltransferase (EC 2.5.1.6), encoded by bbm:BN115_0183.
- DNA cytosine + S-Adenosyl-L-methionine <-> DNA 5-methylcytosine + S-Adenosyl-homocysteine + H+ in the cytosol. DNA (cytosine-5-)-methyltransferase (EC 2.1.1.37), encoded by ank:AnaeK_3948 or spyg:YGS_C1P2711 or eoc:CE10_C1.
- H2O + S-Adenosyl-homocysteine <-> Homocysteine + Adenosine in the cytosol. ADENOSYLHOMOCYSTEINASE-RXN (EC 3.3.1.1), encoded by bpe:BP3068.
- H2O + L-Methionine + trdox <-> L-Methionine S-oxide + trdrd in the cytosol. L-methionine:oxidized-thioredoxin S-oxidoreductase (EC 1.8.4.13, 1.8.4.14), encoded by bpe:BP3686.
- (2R)-3-Sulfolactate + NADP <-> 3-Sulfopyruvate + NADPH + H+ in the cytosol. (R)-2-hydroxyacid:NADP+ oxidoreductase (EC 1.1.1.272, 1.1.1.338), encoded by bbm:BN115_4232.
- NAD + (2R)-3-Sulfolactate <-> NADH + H+ + 3-Sulfopyruvate in the cytosol. (R)-2-hydroxyacid:NAD+ oxidoreductase (EC 1.1.1.272, 1.1.1.337), encoded by bpe:BP2365 or hyp:A0257_10070.
- L-Serine + Acetyl-CoA <-> O-Acetyl-L-serine + CoA in the cytosol. Serine Acetyltransferase (EC 2.3.1.30), encoded by bpe:BP1972.
- methylthioribose-1-phosphate + Adenine -> Phosphate + 5-Methylthioadenosine in the cytosol. S-Methyl-5'-Thioadenosine:Phosphate S-Methyl-5-Thio-Alpha-D-Ribosyl-Transferase (EC 2.4.2.28), encoded by thep:DYI95_005460.
- S-Adenosylmethioninamine + Putrescine <-> H+ + 5-Methylthioadenosine + Spermidine in the cytosol. Putrescine Aminopropyltransferase (EC 2.5.1.16), encoded by cti:RALTA_A2142 or bbh:BN112_0552.
- Spermine + H+ + 5-Methylthioadenosine <-> Spermidine + S-Adenosylmethioninamine in the cytosol. S-Adenosylmethioninamine:Spermidine 3-Aminopropyltransferase (EC 2.5.1.16, 2.5.1.22), encoded by cti:RALTA_A2142 or bbh:BN112_0552.
- Succinyl-CoA + L-Homoserine -> O-Succinyl-L-homoserine + CoA in the cytosol. Homoserine O-Succinyltransferase (EC 2.3.1.46), encoded by tat:KUM_1209 or bpe:BP0047.
- Acetyl-CoA + L-Homoserine -> O-Acetyl-L-homoserine + CoA in the cytosol. Acetyl-CoA:L-homoserine O-acetyltransferase (EC 2.3.1.31), encoded by tat:KUM_1209 or bpe:BP0047.
- L-Serine <-> Dehydroalanine + H2O in the cytosol. L-Serine hydro-lyase (deaminating) (EC 4.3.1.17), encoded by bpa:BPP1873.
- 3-Mercaptolactate + NAD <-> NADH + H+ + Mercaptopyruvate in the cytosol. 3-Mercaptolactate:NAD+ oxidoreductase (EC 1.1.1.27), encoded by bpe:BP0379.

Genes: pazo:AYR47_21585, pfs:PFLU_2239, bpar:BN117_3378, bpe:BP0112, panr:A7J50_2710, ank:AnaeK_3948, spyg:YGS_C1P2711, eoc:CE10_C1, bpe:BP1972, thep:DYI95_005460, bra:BRADO1848, bri:FDF13_08965, ftu:FTT_1748, bpe:BP2280, bbm:BN115_4232, bpe:BP2858, bpet:B1917_2039, daa:AKL17_2636, bpe:BP3594, tat:KUM_1209, bpe:BP0047, bpc:BPTD_0954, bpe:BP2543, bpe:BP1185, bpa:BPP1873, bpe:BP3068, pfla:Pflav_073950, tsv:DSM104635_02756, cti:RALTA_A2142, bbh:BN112_0552, bbm:BN115_0183, bpe:BP2365, hyp:A0257_10070, bpe:BP3686, bpe:BP0379, bpc:BPTD_3475

Subsystem: Cysteine and methionine metabolism